Quorum sensing - Chlamydia trachomatis E/SW3
KEGG pathway ces02024
Organism: Chlamydia trachomatis E/SW3 (Prokaryotes > Bacteria > Chlamydiota > Chlamydia)
The steps and any description are KEGG's general ones. This genome's genes are matched to them by orthology.
Class: Cellular Processes > Cellular community - prokaryotes

Genes:
xasA (ESW3_2171): glutamate/gamma-aminobutyrate antiporter [K20265]
ribD (ESW3_7421): Riboflavin biosynthesis protein (diaminohydroxyphosphoribosylaminopyrimidine deaminase) [K11752; EC 3.5.4.26, 1.1.1.193]
oppA3 (ESW3_1991): oligopeptide transport system binding protein [K15580]
oppB (ESW3_2001): oligopeptide transport system membrane permease [K15581]
oppC (ESW3_2011): oligopeptide transport system membrane permease [K15582]
oppF (ESW3_2031): oligopeptide transport system ATP-binding protein [K15583]
oppD (ESW3_2021): oligopeptide transport system ATP-binding protein [K10823]
oppA (ESW3_1401): oligopeptide transport system binding protein [K02035]
oppA2 (ESW3_1761): Oligopeptide transport system binding protein [K02035]
oppA4 (ESW3_4891): oligopeptide transport system, binding protein [K02035]
oppB2 (ESW3_4881): oligopeptide transport system membrane permease [K02033]
oppC2 (ESW3_4871): oligonucleotide transport system permease [K02034]
dppD (ESW3_7021): ABC transport protein, ATPase component [K02031]
dppF (ESW3_7011): ABC transport protein, ATPase component [K02032]
oxaA (ESW3_2531): inner membrane protein [K03217]
secF (ESW3_4571): protein translocase (secFG fusion protein) [K12257]
secE (ESW3_3231): protein translocase subunit [K03073]
secG (ESW3_3571): preprotein translocase [K03075]
secY (ESW3_5201): protein translocase subunit [K03076]
ESW3_7531: preprotein translocase [K03210]
secA (ESW3_7131): preprotein translocase subunit [K03070; EC 7.4.2.8]
ftsY (ESW3_8351): Cell Division Protein [K03110]
ffh (ESW3_0251): signal recognition particle, subunit FFH/SRP54 [K03106; EC 3.6.5.4]
